De Novo Triacylglycerol Biosynthesis TG(20:1(11Z)/18:0/20:3(5Z,8Z,11Z)) (SMP0155303)

Organism: Bos taurus
Category: Metabolite Pathway / Metabolic
Propagated by homology from SMP0022615

Summary
A triglyceride (TG, triacylglycerol, TAG, or triacylglyceride) is an ester derived from glycerol and three fatty acids. Triglycerides are the main constituents of body fat in humans and other animals, as well as vegetable fat. They are also present in the blood to enable the bidirectional transference of adipose fat and blood glucose from the liver, and are a major component of human skin oils. (Wikipedia) De novo biosynthesis of triglycerides is also known as the phosphatidic acid pathway, and it is mainly associated with the liver and adipose tissue. All membrane-localized enzymes are coloured dark green in the image. First, dihydroxyacetone phosphate (or glycerone phosphate) from glycolysis is used by the cytosolic enzyme glycerol-3-phosphate dehydrogenase [NAD(+)] to synthesize sn-glycerol 3-phosphate. Second, the mitochondrial outer membrane enzyme glycerol-3-phosphate acyltransferase esterifies an acyl-group to the sn-1 position of sn-glycerol 3-phosphate to form 1-acyl-sn-glycerol 3-phosphate (lysophosphatidic acid or LPA). The next three steps are localized to the endoplasmic reticulum membrane. The enzyme 1-acyl-sn-glycerol-3-phosphate acyltransferase converts LPA into phosphatidic acid (1,2-diacyl-sn-glycerol 3-phosphate) by esterifying an acyl-group to the sn-2 position of the glycerol backbone. Next, magnesium-dependent phosphatidate phosphatase catalyzes the conversion of phosphatidic acid into diacylglycerol. Last, the enzyme diacylglycerol O-acyltransferase synthesizes triacylglycerol from diacylglycerol and a fatty acyl-CoA.

Proteins
Glycerol-3-phosphate dehydrogenase [NAD(+)], cytoplasmic (GPD1, Q5EA88)

Metabolites
Coenzyme A; DG(20:1(11Z)/18:0/0:0); Dihydroxyacetone phosphate; Glycerol 3-phosphate; Gondoyl-CoA; Hydrogen Ion; LysoPA(20:1(11Z)/0:0); Meadoyl-CoA; NAD; NADH; PA(20:1(11Z)/18:0); Phosphate; Stearoyl-CoA; TG(20:1(11Z)/18:0/20:3(5Z,8Z,11Z)); Water

Reactions among these elements
1. Dihydroxyacetone phosphate + NADH => Glycerol 3-phosphate + NAD; enzyme: Glycerol-3-phosphate dehydrogenase [NAD(+)], cytoplasmic (GPD1)
2. Gondoyl-CoA + Glycerol 3-phosphate => Coenzyme A + LysoPA(20:1(11Z)/0:0); enzyme: Glycerol-3-phosphate acyltransferase (GNPAT)
3. LysoPA(20:1(11Z)/0:0) + Stearoyl-CoA => Coenzyme A + PA(20:1(11Z)/18:0); enzyme: 1-Acyl-sn-glycerol-3-phosphate acyltransferase
4. PA(20:1(11Z)/18:0) + Water => DG(20:1(11Z)/18:0/0:0) + Phosphate; enzyme: Phosphatidate phosphatase
5. DG(20:1(11Z)/18:0/0:0) + Meadoyl-CoA => TG(20:1(11Z)/18:0/20:3(5Z,8Z,11Z)) + Coenzyme A; enzyme: Diacylglycerol O-acyltransferase

References
PMID 16305752, PMID 16276094, PMID 11860120, PMID 19393038, PMID 11827942, PMID 12077321